Path2Models BMID000000140671: Fatty acid elongation
Organism: Clostridium botulinum (strain Okra / Type B1)
2 reactions and 2 genes.
The model assigns no subsystems; reactions are grouped by the KEGG pathway of their KEGG reaction, so a group may be only a fragment of its pathway. Arrows are two-way because the pipeline did not curate directions.

1. butanoyl-CoA:acetyl-CoA C-butanoyltransferase, EC 2.3.1.155, 2.3.1.16, 2.3.1.9
   CoA + 3-oxohexanoyl-CoA <-> acetyl-CoA(4-) + butanoyl-CoA  (intracellular)
   Genes: CLD_1331

2. trans-Hex-2-enoyl-CoA reductase, EC 1.3.1.38, 1.3.1.8
   H(+) + NADPH + trans-hex-2-enoyl-CoA <-> NADP(+) + hexanoyl-CoA  (intracellular)
   Genes: CLD_1332

Genes: CLD_1331, CLD_1332